One subsystem of GCA_000020225.1 (dienerlab/2026_strain_course), a genome-scale metabolic model of an organism or community that the file does not name: 6 reactions and 2 genes.

1. ATP phosphohydrolase (protein-secreting), EC 7.1.2.2
   H2O + ATP => Phosphate + H+ + ADP  (cytosol)
   Genes: CP001071_1_511

2. alpha-amylase, EC 3.2.1.1
   Starch <=> Dextrin  (cytosol)
   Genes: CP001071_1_1821

3. alpha or beta glcosidase (acting on maltotridecaose), EC 3.2.1.1
   6 H2O + Maltotridecaose-e0 => D-Glucose + 6 Maltose  (extracellular space)
   Genes: CP001071_1_1821

4. alpha or beta glcosidase (acting on maltooctaose), EC 3.2.1.1
   3 H2O + Maltooctaose-e0 => 4 Maltose  (extracellular space)
   Genes: CP001071_1_1821

5. alpha or beta glcosidase (acting on maltohexose), EC 3.2.1.1
   2 H2O + Maltohexaose-e0 => 3 Maltose  (extracellular space)
   Genes: CP001071_1_1821

6. alpha or beta glcosidase (acting on maltoundecaose), EC 3.2.1.1
   5 H2O + Maltoundecaose-e0 => D-Glucose + 5 Maltose  (extracellular space)
   Genes: CP001071_1_1821

Subsystem: EXC-STARCH-N27